One subsystem of AGORA2 Escherichia coli KTE93, a genome-scale metabolic model of Escherichia coli KTE93, version 2.01: 13 reactions and 11 genes.

- H2O + 1-phosphatidyl-1D-myo-inositol 3,4-bisphosphate(5-) -> 1-phosphatidyl-1D-myo-inositol 3-phosphate(3-) + phosphate in the cytosol. 1-Phosphatidyl-1D-Myo-Inositol-3, 4-Bisphosphate 4-Phosphohydrolase (EC 3.1.3.66), encoded by A1WE_RS00460.
- H2O + 1-phosphatidyl-1D-myo-inositol 3,4-bisphosphate(5-) -> 1-phosphatidyl-1D-myo-inositol 4-phosphate(3-) + phosphate in the cytosol. Phosphatidylinositol-3, 4, 5-Trisphosphate 3-Phosphatase (EC 3.1.3.67), encoded by WP_000106820.1.
- ATP + 1-phosphatidyl-1D-myo-inositol 4-phosphate(3-) <-> ADP + H+ + phosphatidylinositol 4,5-bisphosphate in the cytosol. ATP:1-phosphatidyl-1D-myo-inositol-4-phosphate 5-phosphotransferase, encoded by WP_000193393.1 or WP_000818618.1.
- H2O + 1-phosphatidyl-1D-myo-inositol 3,4,5-trisphosphate(7-) <-> phosphatidylinositol 4,5-bisphosphate + phosphate in the cytosol. Phosphatidylinositol-3,4,5-trisphosphate 3-phosphohydrolase, encoded by WP_000491481.1.
- H2O + 1D-myo-Inositol 1,3-bisphosphate -> 1D-myo-inositol 1-phosphate(2-) + phosphate in the cytosol. Inositol-1, 3-Bisphosphate 3-Phosphatase (EC 3.1.3.64), encoded by WP_000106820.1.
- H2O + 1D-myo-inositol 1-phosphate(2-) -> myo-inositol + phosphate in the cytosol. Myo-Inositol 1-Phosphatase (EC 3.1.3.25), encoded by A1WE_RS09435.
- ATP + 1D-myo-inositol 1,4,5-trisphosphate(6-) -> ADP + H+ + 1D-myo-inositol 1,3,4,5-tetrakisphosphate(8-) in the cytosol. Inositol-1, 4, 5-Trisphosphate 3-Kinase, encoded by WP_000570557.1 or A1WE_RS16870.
- H2O + 1D-myo-inositol 1,3,4,5-tetrakisphosphate(8-) -> 1D-myo-inositol 1,3,4-trisphosphate(6-) + phosphate in the cytosol. Inositol-1, 3, 4, 5-Trisphosphate 5-Phosphatase, encoded by WP_000589432.1.
- H2O + 1D-myo-inositol 1,4,5-trisphosphate(6-) -> (1R,2R,3R,4R,5R,6S)-2,3,5,6-tetrahydroxy-4-(phosphonatooxy)cyclohexyl phosphate + phosphate in the cytosol. Inositol-1, 4, 5-Trisphosphate 5-Phosphatase, encoded by WP_000589432.1.
- H2O + 1D-myo-Inositol 3,4-bisphosphate -> 1D-myo-inositol 3-phosphate(2-) + phosphate in the cytosol. Inositol-3, 4-Bisphosphate 4-Phosphatase (EC 3.1.3.66), encoded by A1WE_RS00460.
- H2O + 1D-myo-inositol 3-phosphate(2-) -> myo-inositol + phosphate in the cytosol. Myo-Inositol 3-Phosphatase (EC 3.1.3.25), encoded by A1WE_RS09435.
- H2O + 1D-myo-inositol 4-phosphate(2-) -> myo-inositol + phosphate in the cytosol. Myo-Inositol 4-Phosphatase (EC 3.1.3.25), encoded by A1WE_RS09435.
- H2O + myo-inositol hexakisphosphate(12-) <-> myo-inositol 1,3,4,5,6-pentakisphosphate(10-) + phosphate in the cytosol. myo-Inositol-hexakisphosphate 6-phosphohydrolase, encoded by A1WE_RS22545 or WP_001132964.1.

Subsystem: Inositol phosphate metabolism